SRR9206330.asm1 (Gibbons-Lab/2021_microbiome_course_data): Glyoxylate and dicarboxylate metabolism
Organism: an organism or community that the file does not name
3 reactions and 5 genes.
The model file names no subsystems; reactions are grouped by the subsystem or pathway that their identifiers have in BiGG, VMH, KEGG or MetaCyc, so a group may be only a fragment of its pathway.

- 4 Hydroxy 2 oxoglutarate ⇌ Glyoxylate + Pyruvate in the cytosol. 2-dehydro-3-deoxy-phosphogluconate aldolase (EC 4.1.3.16, 4.1.3.42), encoded by k141_297_70 and k141_56_150.
- Glyoxylate + H2O + NAD+ → 2 H+ + NADH + Oxalate in the cytosol. Glyoxylate oxidase, encoded by k141_92_27.
- (R)-3-Hydroxybutyryl-CoA ⇌ Crotonoyl-CoA + H2O in the cytosol. (3R)-3-Hydroxybutanoyl-CoA hydro-lyase (EC 4.2.1.55), encoded by k141_12_108 or k141_274_40.

Genes: k141_297_70, k141_56_150, k141_92_27, k141_12_108, k141_274_40